AGORA2 Campylobacter coli 2685: Peptide metabolism
Organism: Campylobacter coli 2685
18 reactions and 3 genes.

- L-alanyl-L-aspartate + H2O <=> L-alanine + L-aspartate in the cytosol. Hydrolysis of L-alanyl-L-aspartate (EC 3.4.11.23), encoded by CCO112_RS00865 or CCO112_RS01455 or CCO112_RS04530.
- L-alanyl-L-glutamine + H2O <=> L-alanine + L-glutamine in the cytosol. Hydrolysis of L-alanyl-L-glutamine (EC 3.4.11.23), encoded by CCO112_RS00865 or CCO112_RS01455 or CCO112_RS04530.
- L-alanyl-L-glutamate + H2O <=> L-alanine + L-glutamate in the cytosol. Hydrolysis of L-alanyl-L-glutamate (EC 3.4.11.23), encoded by CCO112_RS00865 or CCO112_RS01455 or CCO112_RS04530.
- L-alanylglycine + H2O <=> L-alanine + Glycine in the cytosol. Hydrolysis of L-alanylglycine (EC 3.4.11.23), encoded by CCO112_RS00865 or CCO112_RS01455 or CCO112_RS04530.
- L-alanyl-L-histidine + H2O <=> L-alanine + L-histidine in the cytosol. Hydrolysis of L-alanyl-L-histidine (EC 3.4.11.23), encoded by CCO112_RS00865 or CCO112_RS01455 or CCO112_RS04530.
- L-alanyl-L-leucine + H2O <=> L-alanine + L-leucine in the cytosol. Hydrolysis of L-alanyl-L-leucine (EC 3.4.11.23), encoded by CCO112_RS00865 or CCO112_RS01455 or CCO112_RS04530.
- L-alanyl-L-threonine + H2O <=> L-alanine + L-threonine in the cytosol. Hydrolysis of L-alanyl-L-threonine (EC 3.4.11.23), encoded by CCO112_RS00865 or CCO112_RS01455 or CCO112_RS04530.
- H2O + L-methionyl-L-alanine <=> L-alanine + L-methionine in the cytosol. Hydrolysis of L-methionyl-L-alanine (EC 3.4.11.23), encoded by CCO112_RS00865 or CCO112_RS01455 or CCO112_RS04530.
- Glycyl-L-methionine + H2O <=> Glycine + L-methionine in the cytosol. Hydrolysis of Glycyl-L-methionine (EC 3.4.11.23), encoded by CCO112_RS00865 or CCO112_RS01455 or CCO112_RS04530.
- Glycyl-L-asparagine + H2O <=> L-asparagine + Glycine in the cytosol. Hydrolysis of Glycyl-L-asparagine (EC 3.4.11.23), encoded by CCO112_RS00865 or CCO112_RS01455 or CCO112_RS04530.
- Glycyl-L-aspartate + H2O <=> L-aspartate + Glycine in the cytosol. Hydrolysis of Glycyl-L-aspartate (EC 3.4.11.23), encoded by CCO112_RS00865 or CCO112_RS01455 or CCO112_RS04530.
- Glycyl-L-glutamine + H2O <=> L-glutamine + Glycine in the cytosol. Hydrolysis of Glycyl-L-glutamine (EC 3.4.11.23), encoded by CCO112_RS00865 or CCO112_RS01455 or CCO112_RS04530.
- Glycyl-L-glutamate + H2O <=> L-glutamate + Glycine in the cytosol. Hydrolysis of Glycyl-L-glutamate (EC 3.4.11.23), encoded by CCO112_RS00865 or CCO112_RS01455 or CCO112_RS04530.
- Glycylleucine + H2O <=> Glycine + L-leucine in the cytosol. Hydrolysis of Glycylleucine (EC 3.4.11.2), encoded by CCO112_RS00865 or CCO112_RS01455 or CCO112_RS04530.
- Glycylphenylalanine + H2O <=> Glycine + L-phenylalanine in the cytosol. Hydrolysis of Glycylphenylalanine (EC 3.4.11.2), encoded by CCO112_RS00865 or CCO112_RS01455 or CCO112_RS04530.
- Glycylproline + H2O <=> Glycine + L-proline in the cytosol. Hydrolysis of Prolylglycine (EC 3.4.13.18), encoded by CCO112_RS00865 or CCO112_RS01455 or CCO112_RS04530.
- Glycyl-L-tyrosine + H2O <=> Glycine + L-tyrosine in the cytosol. Hydrolysis of Glycyl-L-tyrosine (EC 3.4.11.23), encoded by CCO112_RS00865 or CCO112_RS01455 or CCO112_RS04530.
- Gly-Cys + H2O => L-cysteine + Glycine in the cytosol. Gly-Cys aminopeptidase, encoded by CCO112_RS00865 or CCO112_RS01455 or CCO112_RS04530.